L-ascorbate utilization (and related gene clusters) in Photobacterium profundum SS9
Subsystem of Photobacterium_profundum_SS9_SEED_model (yw595/SEED), a genome-scale metabolic model of Photobacterium profundum SS9. It holds 4 reactions and 4 genes.

1. L-ascorbate 6-phosphate lactonase, EC 3.1.1.-
   H2O + L-Ascorbate 6-phosphate → 3-keto-L-gulonate-6-phosphate  (cytosol)
   Genes: peg.284

2. 3-dehydro-L-gulonate-6-phosphate carboxy-lyase, EC 4.1.1.85
   H+ + 3-keto-L-gulonate-6-phosphate → CO2 + L-Xylulose 5-phosphate  (cytosol)
   Genes: peg.289

3. L-ribulose-5-phosphate 3-epimerase, EC 5.1.3.22
   L-ribulose-5-phosphate ⇌ L-Xylulose 5-phosphate  (cytosol)
   Genes: peg.282

4. L-ribulose-5-phosphate 4-epimerase, EC 5.1.3.4
   L-ribulose-5-phosphate ⇌ D-Xylulose5-phosphate  (cytosol)
   Genes: peg.288

Genes: peg.289, peg.284, peg.288, peg.282